Pathway: Novobiocin biosynthesis - Enterobacter sp. 638
KEGG pathway ent00401
Organism: Enterobacter sp. 638 (Prokaryotes > Bacteria > Enterobacteria > Enterobacter)
Projected from a reference pathway through KEGG orthologs, so not all of it need apply to this organism.
Class: Metabolism > Biosynthesis of other secondary metabolites

Reactions
  L-Tyrosine <=> 3-(4-Hydroxyphenyl)pyruvate. L-Tyrosine + 2-Oxoglutarate <=> 3-(4-Hydroxyphenyl)pyruvate + L-Glutamate (R00734, EC 2.6.1.1, 2.6.1.57, 2.6.1.9). Catalysed by aspartate aminotransferase: Ent638_1447; histidinol-phosphate aminotransferase: Ent638_2633; aromatic-amino-acid transaminase: Ent638_0258.
  Prephenate => 3-(4-Hydroxyphenyl)pyruvate. Prephenate + NAD+ <=> 3-(4-Hydroxyphenyl)pyruvate + CO2 + NADH + H+ (R01728, EC 1.3.1.12). Catalysed by chorismate mutase / prephenate dehydrogenase: Ent638_3079.
